A KEGG organism pathway
Organism: Bacillus subtilis subsp. subtilis AG1839 (Prokaryotes > Bacteria > Bacilli > Bacillus)
The steps and any description are KEGG's general ones. This genome's genes are matched to them by orthology.

Reaction sequence 1:
(1) L-Aspartate => Iminoaspartate. L-Aspartate + Oxygen <=> Iminoaspartate + Hydrogen peroxide (R00481, EC 1.4.3.16). Catalysed by L-aspartate oxidase: nadB (BSUB_02973).
(2) Iminoaspartate => Quinolinate. Quinolinate + 2 H2O + Orthophosphate <=> Iminoaspartate + Glycerone phosphate (R04292, EC 2.5.1.72). Catalysed by quinolinate synthase: nadA (BSUB_02971).
(3) Quinolinate => Nicotinate D-ribonucleotide. Nicotinate D-ribonucleotide + Diphosphate + CO2 <=> Quinolinate + 5-Phospho-alpha-D-ribose 1-diphosphate (R03348, EC 2.4.2.19). Catalysed by nicotinate-nucleotide pyrophosphorylase (carboxylating): nadC (BSUB_02972).
(4) Nicotinate D-ribonucleotide <=> Deamino-NAD+. ATP + Nicotinate D-ribonucleotide <=> Diphosphate + Deamino-NAD+ (R03005, EC 2.7.7.18). Catalysed by nicotinate-nucleotide adenylyltransferase: nadD (BSUB_02742).
(5) Deamino-NAD+ => NAD+. ATP + Deamino-NAD+ + Ammonia <=> AMP + Diphosphate + NAD+ (R00189, EC 6.3.1.5). Catalysed by NAD+ synthase: nadE (BSUB_00362).

Further reactions:
  Succinate semialdehyde => Succinate. Succinate semialdehyde + NAD+ + H2O <=> Succinate + NADH + H+ (R00713, EC 1.2.1.16). Catalysed by succinate-semialdehyde dehydrogenase / glutarate-semialdehyde dehydrogenase: gabD (BSUB_00442).
  Succinate semialdehyde => Succinate. Succinate semialdehyde + NADP+ + H2O <=> Succinate + NADPH + H+ (R00714, EC 1.2.1.16, 1.2.1.79). Catalysed by succinate-semialdehyde dehydrogenase / glutarate-semialdehyde dehydrogenase: gabD.
  Nicotinate D-ribonucleotide <=> Nicotinate. Nicotinate D-ribonucleotide + Diphosphate + ADP + Orthophosphate <=> Nicotinate + 5-Phospho-alpha-D-ribose 1-diphosphate + ATP + H2O + H+ (R01724, EC 6.3.4.21). Catalysed by nicotinate phosphoribosyltransferase: pncB (BSUB_03394).
  Nicotinate D-ribonucleotide => Nicotinate D-ribonucleoside. Nicotinate D-ribonucleotide + H2O <=> Nicotinate D-ribonucleoside + Orthophosphate (R03346, EC 3.1.3.5). Catalysed by 2',3'-cyclic-nucleotide 2'-phosphodiesterase / 3'-nucleotidase / 5'-nucleotidase: yfkN (BSUB_00858).
  Nicotinate D-ribonucleoside <=> Nicotinate. Nicotinate D-ribonucleoside + Orthophosphate <=> Nicotinate + alpha-D-Ribose 1-phosphate + H+ (R02295, EC 2.4.2.1). Catalysed by purine-nucleoside phosphorylase: pupG (BSUB_02520); purine-nucleoside phosphorylase: deoD (BSUB_02112).
  Nicotinamide D-ribonucleotide <=> NAD+. ATP + Nicotinamide D-ribonucleotide <=> Diphosphate + NAD+ (R00137, EC 2.7.7.18). Catalysed by nicotinate-nucleotide adenylyltransferase: nadD.
  NAD+ => NADP+. ATP + NAD+ <=> ADP + NADP+ (R00104, EC 2.7.1.23). Catalysed by NAD+ kinase: ppnKA (BSUB_01263), ppnKB (BSUB_03144).
  NAD+ => Nicotinamide. NAD+ + Histone N6-acetyl-L-lysine + H2O <=> Nicotinamide + Histone-L-lysine + O-Acetyl-ADP-ribose + H+ (R10633, EC 2.3.1.286). Catalysed by NAD-dependent protein deacetylase/lipoamidase: srtN (BSUB_01060).
  NAD+ => Nicotinamide. NAD+ + Protein N6-acetyl-L-lysine + H2O <=> Nicotinamide + Protein lysine + O-Acetyl-ADP-ribose + H+ (R10634, EC 2.3.1.286). Catalysed by NAD-dependent protein deacetylase/lipoamidase: srtN.
  Nicotinamide D-ribonucleotide => Nicotinamide-beta-riboside. Nicotinamide D-ribonucleotide + H2O <=> Nicotinamide-beta-riboside + Orthophosphate (R02323, EC 3.1.3.5). Catalysed by 2',3'-cyclic-nucleotide 2'-phosphodiesterase / 3'-nucleotidase / 5'-nucleotidase: yfkN.
  Nicotinamide-beta-riboside <=> Nicotinamide. Nicotinamide-beta-riboside + Orthophosphate <=> Nicotinamide + alpha-D-Ribose 1-phosphate (R02294, EC 2.4.2.1). Catalysed by purine-nucleoside phosphorylase: pupG; purine-nucleoside phosphorylase: deoD.

The pathway described above: Nicotinate and nicotinamide metabolism - Bacillus subtilis subsp. subtilis AG1839
KEGG pathway bsut00760
Class: Metabolism > Metabolism of cofactors and vitamins

Modules complete in this genome:
  NAD biosynthesis, aspartate => quinolinate => NAD (M00115)
